16bestgem Phytophthora infestans: lipid IVA biosynthesis (2,3-diamino-2,3-dideoxy-D-glucopyranose-containing)
Organism: Phytophthora infestans
3 reactions and 3 genes.

- a (3R)-3-hydroxydodecanoyl-[acp] + UDP-3-N-[(3R)-3-hydroxyhexanoyl]-α-3-amino-3-deoxy-D-glucosamine => UDP-2-N-[(3R)-3-hydroxydodecanoyl]-3-N-[(3R)-3-hydroxyhexanoyl]-α-3-amino-3-deoxy-D-glucosamine + a soluble [acyl-carrier protein] + H+ in the cytosol. RXN2B4Q-50, encoded by PITG_01112T0.
- lipid X (Brucella) + UDP-2-N-[(3R)-3-hydroxydodecanoyl]-3-N-[(3R)-3-hydroxyhexanoyl]-α-3-amino-3-deoxy-D-glucosamine => dephospho-lipid IVA (Brucella) + UDP + H+ in the cytosol. RXN2B4Q-52, encoded by PITG_13917T0.
- dephospho-lipid IVA (Brucella) + ATP => lipid IVA (Brucella) + ADP + H+ in the cytosol. RXN2B4Q-53, encoded by PITG_04011T0.